EMBL GEMs Comamonas aquatica CJG: Citric Acid Cycle
Organism: Comamonas aquatica CJG
14 reactions and 19 genes.
The model file names no subsystems; reactions are grouped by the subsystem or pathway that their identifiers have in BiGG, VMH, KEGG or MetaCyc, so a group may be only a fragment of its pathway.

- CoA + S Succinyldihydrolipoamide → Succinyl-CoA + Dihydrolipoamide in the cytosol. Oxoglutarate dehydrogenase (dihydrolipoamide S-succinyltransferase) (EC 2.3.1.61), encoded by odhB [WP_042418532_1].
- ATP + CoA + Succinate ⇌ ADP + Phosphate + Succinyl-CoA in the cytosol. Succinyl-CoA synthetase (ADP-forming) (EC 6.2.1.5), encoded by sucC [WP_042415987_1] and WP_045265856.1.
- 2-Demethylmenaquinol 8 + Fumarate → 2-Demethylmenaquinone 8 + Succinate in the cytosol. Fumarate reductase (EC 1.3.99.1), no gene assigned.
- Fumarate + H2O ⇌ L-Malate in the cytosol. Fumarase (EC 4.2.1.2), encoded by KAQ61_RS04055 [WP_042412171_1] or WP_045266501.1.
- L-Malate + NAD+ ⇌ H+ + NADH + Oxaloacetate in the cytosol. Malate dehydrogenase (EC 1.1.1.37), encoded by WP_042412365.1 or WP_045265742.1.
- Acetyl-CoA + H2O + Oxaloacetate → Citrate + CoA + H+ in the cytosol. Citrate synthase (EC 2.3.3.3), encoded by KAQ61_RS03575 [WP_042412382_1].
- Citrate ⇌ Isocitrate in the cytosol. Aconitase (EC 4.2.1.3), encoded by WP_042412353.1.
- Cis-Aconitate + H2O ⇌ Isocitrate in the cytosol. Aconitase (half-reaction B, Isocitrate hydro-lyase) (EC 4.2.1.3), encoded by WP_042412353.1.
- Isocitrate + NADP+ ⇌ 2-Oxoglutarate + CO2 + NADPH in the cytosol. Isocitrate dehydrogenase (NADP) (EC 1.1.1.42), encoded by WP_043377795.1 or WP_045266757.1.
- 2-Oxoglutarate + CoA + NAD+ → CO2 + NADH + Succinyl-CoA in the cytosol. 2-Oxogluterate dehydrogenase (EC 2.3.1.61), encoded by (odhB [WP_042418532_1] and WP_045266834.1 and WP_045266847.1) or (odhB [WP_042418532_1] and WP_045266846.1 and WP_045266847.1).
- Citrate ⇌ Cis-Aconitate + H2O in the cytosol. Aconitase (half-reaction A, Citrate hydro-lyase) (EC 4.2.1.3), encoded by WP_042412353.1.
- L-Malate + Ubiquinone-8 → Oxaloacetate + Ubiquinol-8 in the cytosol. Malate dehydrogenase (ubiquinone 8 as acceptor), encoded by WP_045267171.1.
- L-Malate + Menaquinone 8 → Menaquinol 8 + Oxaloacetate in the cytosol. Malate dehydrogenase (menaquinone 8 as acceptor), encoded by WP_045267171.1.
- FADH2 + Fumarate → FAD + Succinate in the cytosol. Succinate dehydrogenase (EC 1.3.5.1), encoded by KAQ61_RS03585 [WP_042412378_1] and sdhC [WP_043387223_1] and WP_045266448.1 and WP_045266449.1.

Genes: WP_042412353.1, odhB, WP_045266834.1, WP_045266847.1, WP_045266846.1, KAQ61_RS03575, KAQ61_RS04055, WP_045266501.1, WP_043377795.1, WP_045266757.1, WP_042412365.1, WP_045265742.1, WP_045267171.1, KAQ61_RS03585, sdhC, WP_045266448.1, WP_045266449.1, sucC, WP_045265856.1